Transport [c, n] in Saccharomyces cerevisiae S288C
Subsystem of Model Exported from COBRA Toolbox (hongzhonglu/yeast_GEM_multi_omics_analysis), a genome-scale metabolic model of Saccharomyces cerevisiae S288C. It holds 49 reactions.

reaction | equation | compartment | EC | gene rule | PMID
1D-myo-inositol 1,3,4,5,6-pentakisphosphate diffusion | myo-inositol 1,3,4,5,6-pentakisphosphate (s_1156) <-> myo-inositol 1,3,4,5,6-pentakisphosphate (s_1157) | cytoplasm | - | - | -
2-oxoglutarate transport | 2-oxoglutarate (s_0180) <-> 2-oxoglutarate (s_0183) | cytoplasm | - | - | -
acetate transport | acetate (s_0362) <-> acetate (s_0366) | cytoplasm | - | - | -
acetyl-CoA transport | acetyl-CoA (s_0373) <-> acetyl-CoA (s_0377) | cytoplasm | - | - | -
ADP transport | ADP (s_0394) <-> ADP (s_0398) | cytoplasm | - | - | -
AMP transport | AMP (s_0425) <-> AMP (s_0423) | cytoplasm | - | - | -
ATP diffusion | ATP (s_0434) <-> ATP (s_0438) | cytoplasm | - | - | -
bicarbonate transport | bicarbonate (s_0445) <-> bicarbonate (s_0448) | cytoplasm | - | - | -
CDP transport | CDP (s_0467) <-> CDP (s_0468) | cytoplasm | - | - | -
CO2 transport | CO2 (s_0461) <-> CO2 (s_0456) | cytoplasm | - | - | -
coenzyme A transport | CoA (s_0529) <-> CoA (s_0533) | cytoplasm | - | - | -
dADP transport | dADP (s_0582) <-> dADP (s_0583) | cytoplasm | - | - | -
dCDP transport | dCDP (s_0587) <-> dCDP (s_0588) | cytoplasm | - | - | -
deamino-NAD+ diffusion | deamido-NAD(+) (s_0591) <-> deamido-NAD(+) (s_0593) | cytoplasm | - | - | -
dGDP transport | dGDP (s_0613) <-> dGDP (s_0614) | cytoplasm | - | - | -
dUDP diffusion | dUDP (s_0652) <-> dUDP (s_0653) | cytoplasm | - | - | -
dUMP transport | dUMP (s_0654) <-> dUMP (s_0655) | cytoplasm | - | - | -
GDP transport | GDP (s_0739) <-> GDP (s_0742) | cytoplasm | - | - | -
H+ diffusion | H+ (s_0794) <-> H+ (s_0800) | cytoplasm | - | - | -
hydrogen peroxide transport | hydrogen peroxide (s_0837) <-> hydrogen peroxide (s_0839) | cytoplasm | - | - | -
inositol hexakisphosphate transport | myo-inositol hexakisphosphate (s_1158) <-> myo-inositol hexakisphosphate (s_1159) | cytoplasm | - | - | -
L-glutamate transport | L-glutamate (s_0991) <-> L-glutamate (s_0994) | cytoplasm | - | - | -
L-glutamine transport | L-glutamine (s_0999) <-> L-glutamine (s_1001) | cytoplasm | - | - | -
nicotinamide diffusion | nicotinamide (s_1216) <-> nicotinamide (s_1217) | cytoplasm | - | - | -
NMN transport | NMN (s_1224) <-> NMN (s_1227) | cytoplasm | - | - | -
UMP transport | UMP (s_1545) <-> UMP (s_1548) | cytoplasm | - | - | -
water diffusion | H2O (s_0803) <-> H2O (s_0808) | cytoplasm | - | - | -
1-phosphatidyl-1D-myo-inositol 4,5-bisphosphate (1-16:0, 2-16:1) transport, nucleus-cytoplasm | 1-phosphatidyl-1D-myo-inositol 4,5-bisphosphate (1-16:0, 2-16:1) (s_3400) <-> 1-phosphatidyl-1D-myo-inositol 4,5-bisphosphate (1-16:0, 2-16:1) (s_3496) | cytoplasm | - | - | -
1-phosphatidyl-1D-myo-inositol 4,5-bisphosphate (1-16:1, 2-16:1) transport, nucleus-cytoplasm | 1-phosphatidyl-1D-myo-inositol 4,5-bisphosphate (1-16:1, 2-16:1) (s_3401) <-> 1-phosphatidyl-1D-myo-inositol 4,5-bisphosphate (1-16:1, 2-16:1) (s_3499) | cytoplasm | - | - | -
1-phosphatidyl-1D-myo-inositol 4,5-bisphosphate (1-18:0, 2-16:1) transport, nucleus-cytoplasm | 1-phosphatidyl-1D-myo-inositol 4,5-bisphosphate (1-18:0, 2-16:1) (s_3402) <-> 1-phosphatidyl-1D-myo-inositol 4,5-bisphosphate (1-18:0, 2-16:1) (s_3501) | cytoplasm | - | - | -
1-phosphatidyl-1D-myo-inositol 4,5-bisphosphate (1-18:1, 2-16:1) transport, nucleus-cytoplasm | 1-phosphatidyl-1D-myo-inositol 4,5-bisphosphate (1-18:1, 2-16:1) (s_3403) <-> 1-phosphatidyl-1D-myo-inositol 4,5-bisphosphate (1-18:1, 2-16:1) (s_3503) | cytoplasm | - | - | -
1-phosphatidyl-1D-myo-inositol 4,5-bisphosphate (1-16:0, 2-18:1) transport, nucleus-cytoplasm | 1-phosphatidyl-1D-myo-inositol 4,5-bisphosphate (1-16:0, 2-18:1) (s_3404) <-> 1-phosphatidyl-1D-myo-inositol 4,5-bisphosphate (1-16:0, 2-18:1) (s_3505) | cytoplasm | - | - | -
1-phosphatidyl-1D-myo-inositol 4,5-bisphosphate (1-16:1, 2-18:1) transport, nucleus-cytoplasm | 1-phosphatidyl-1D-myo-inositol 4,5-bisphosphate (1-16:1, 2-18:1) (s_3405) <-> 1-phosphatidyl-1D-myo-inositol 4,5-bisphosphate (1-16:1, 2-18:1) (s_3507) | cytoplasm | - | - | -
1-phosphatidyl-1D-myo-inositol 4,5-bisphosphate (1-18:0, 2-18:1) transport, nucleus-cytoplasm | 1-phosphatidyl-1D-myo-inositol 4,5-bisphosphate (1-18:0, 2-18:1) (s_3406) <-> 1-phosphatidyl-1D-myo-inositol 4,5-bisphosphate (1-18:0, 2-18:1) (s_3509) | cytoplasm | - | - | -
1-phosphatidyl-1D-myo-inositol 4,5-bisphosphate (1-18:1, 2-18:1) transport, nucleus-cytoplasm | 1-phosphatidyl-1D-myo-inositol 4,5-bisphosphate (1-18:1, 2-18:1) (s_3407) <-> 1-phosphatidyl-1D-myo-inositol 4,5-bisphosphate (1-18:1, 2-18:1) (s_3511) | cytoplasm | - | - | -
diglyceride (1-16:0, 2-16:1) transport, nucleus-cytoplasm | diglyceride (1-16:0, 2-16:1) (s_3513) <-> diglyceride (1-16:0, 2-16:1) (s_3497) | cytoplasm | - | - | -
diglyceride (1-16:1, 2-16:1) transport, nucleus-cytoplasm | diglyceride (1-16:1, 2-16:1) (s_3514) <-> diglyceride (1-16:1, 2-16:1) (s_3500) | cytoplasm | - | - | -
diglyceride (1-18:0, 2-16:1) transport, nucleus-cytoplasm | diglyceride (1-18:0, 2-16:1) (s_3515) <-> diglyceride (1-18:0, 2-16:1) (s_3502) | cytoplasm | - | - | -
diglyceride (1-18:1, 2-16:1) transport, nucleus-cytoplasm | diglyceride (1-18:1, 2-16:1) (s_3516) <-> diglyceride (1-18:1, 2-16:1) (s_3504) | cytoplasm | - | - | -
diglyceride (1-16:0, 2-18:1) transport, nucleus-cytoplasm | diglyceride (1-16:0, 2-18:1) (s_3517) <-> diglyceride (1-16:0, 2-18:1) (s_3506) | cytoplasm | - | - | -
diglyceride (1-16:1, 2-18:1) transport, nucleus-cytoplasm | diglyceride (1-16:1, 2-18:1) (s_3518) <-> diglyceride (1-16:1, 2-18:1) (s_3508) | cytoplasm | - | - | -
diglyceride (1-18:0, 2-18:1) transport, nucleus-cytoplasm | diglyceride (1-18:0, 2-18:1) (s_3519) <-> diglyceride (1-18:0, 2-18:1) (s_3510) | cytoplasm | - | - | -
diglyceride (1-18:1, 2-18:1) transport, nucleus-cytoplasm | diglyceride (1-18:1, 2-18:1) (s_3520) <-> diglyceride (1-18:1, 2-18:1) (s_3512) | cytoplasm | - | - | -
ADP-ribose transport | ADP-ribose (s_3761) <-> ADP-ribose (s_0402) | cytoplasm | - | - | -
UDP transport | UDP (s_1538) <-> UDP (s_1540) | cytoplasm | - | - | -
TRX1 disulphide transport | TRX1 disulphide (s_1620) <-> TRX1 disulphide (s_1622) | cytoplasm | - | - | -
(R)-acetoin transport | (R)-acetoin (s_0020) + H+ (s_0794) <-> H+ (s_0800) + (R)-acetoin (s_3751) | cytoplasm | - | - | -
S-adenosyl-L-methionine transport | S-adenosyl-L-methionine (s_1416) <-> S-adenosyl-L-methionine (s_3818) | cytoplasm | - | - | -
polyphosphate transport, c-n | H+ (s_0794) + polyphosphate (s_4018) <-> H+ (s_0800) + polyphosphate (s_4292) | cytoplasm | - | - | -